Glycine cleavage system in Idiomarina loihiensis L2TR
Subsystem of Idiomarina loihiensis L2TR SEED model (ModelSEED/ProjectNotebooks), a genome-scale metabolic model of Idiomarina loihiensis L2TR. It holds 3 reactions and 4 genes.

1. S-aminomethyldihydrolipoylprotein:(6S)-tetrahydrofolate (rxn06600), EC 2.1.2.10
   Tetrahydrofolate + S-Aminomethyldihydrolipoylprotein → NH3 + 5-10-Methylenetetrahydrofolate + Dihydrolipolprotein  (cytosol)
   Genes: peg.2080 and peg.2081

2. dihydrolipoylprotein:NAD+ oxidoreductase (rxn06493), EC 1.8.1.4
   NAD + Dihydrolipolprotein ⇌ NADH + H+ + Lipoylprotein  (cytosol)
   Genes: peg.1228 or (peg.2079 and peg.2080)

3. glycine:lipoylprotein oxidoreductase (decarboxylating and (rxn06377), EC 1.4.4.2
   Glycine + H+ + Lipoylprotein → CO2 + S-Aminomethyldihydrolipoylprotein  (cytosol)
   Genes: peg.2079

Genes: peg.2080, peg.2081, peg.2079, peg.1228